AGORA2 Escherichia coli KTE168: Urea cycle
Organism: Escherichia coli KTE168
8 reactions and 18 genes.

- Acetyl-CoA + L-glutamate -> N-acetyl-L-glutamate(2-) + CoA + H+ in the cytosol. N-acetylglutamate synthase (EC 2.3.1.1), encoded by 1169399.3.3022_1.peg.
- N(2)-acetyl-L-ornithine + H2O <-> Acetate + Ornithine in the cytosol. Acetylornithine deacetylase, reversible (EC 3.5.1.14, 3.5.1.16), encoded by 1169399.3.1865_10.peg or 1169399.3.2829_14.peg or 1169399.3.3602_8.peg.
- L-arginine + Glycine <-> guanidinoacetic acid + Ornithine in the cytosol. Glycine Amidinotransferase, Cytosolic (EC 2.1.4.1), encoded by WKO_RS03310 or WKO_RS23455 or WKO_RS11185 or WKO_RS19095.
- Carbamoyl phosphate + Ornithine <-> L-citrulline + H+ + phosphate in the cytosol. ornithine carbamoyltransferase (EC 2.1.3.3), encoded by 1169399.3.4613_21.peg or 1169399.3.4619_21.peg.
- H+ + Ornithine -> CO2 + Putrescine in the cytosol. Ornithine Decarboxylase (EC 4.1.1.17), encoded by (WP_001362902.1 or WKO_RS08640 or WP_000839787.1 or WKO_RS19695) or (WKO_RS09180 or WP_001120720.1).
- S-Adenosylmethioninamine + Putrescine -> 5-Methylthioadenosine + H+ + Spermidine in the cytosol. Spermidine Synthase (EC 2.5.1.16), encoded by WKO_RS22890.
- 2-acetamido-5-oxopentanoate + NADP+ + phosphate <-> N-acetyl-L-gamma-glutamyl phosphate(3-) + H+ + NADPH in the cytosol. N-acetyl-g-glutamyl-phosphate reductase (EC 1.2.1.38), encoded by 1169399.3.4281_5.peg.
- L-Glutamate 5-semialdehyde -> 1-Pyrroline-5-carboxylate + H2O + H+ in the cytosol. L-Glutamate 5-Semialdehyde Dehydratase (Spontaneous), no gene assigned.